One subsystem of AGORA2 Rahnella aquatilis DLL7529, a genome-scale metabolic model of Rahnella aquatilis DLL7529, version 2.01: 5 reactions and 13 genes.

- 2 ATP + L-glutamine + H2O + Bicarbonate → 2 ADP + Carbamoyl phosphate + L-glutamate + 2 H+ + phosphate in the cytosol. Carbamoyl-Phosphate Synthase (Glutamine-Hydrolysing) (EC 6.3.5.5), encoded by C2125_RS03190 and C2125_RS03185.
- L-aspartate + Carbamoyl phosphate → N-Carbamoyl-L-aspartate + H+ + phosphate in the cytosol. aspartate carbamoyltransferase (EC 2.1.3.2), encoded by C2125_RS06250 or C2125_RS06245.
- ATP + L-glutamine + H2O + UTP → ADP + CTP + L-glutamate + 2 H+ + phosphate in the cytosol. CTP Synthase (Glutamine) (EC 6.3.4.2), encoded by C2125_RS14820 or C2125_RS05710 or C2125_RS10915.
- Orotate + 5-Phospho-alpha-D-ribose 1-diphosphate → Orotidine 5-phosphate + Diphosphate in the cytosol. Orotidine-5-phosphate pyrophosphate phosphoribosyltransferase (EC 2.4.2.10), encoded by C2125_RS12775.
- alpha-D-Ribose 5-phosphate + uracil ⇌ H2O + Pseudouridine 5-phosphate in the cytosol. yUMP synthetase (EC 4.2.1.70), encoded by (C2125_RS08095 and C2125_RS08920) or (C2125_RS03270 and unknown genes and C2125_RS11320 and unknown gene and C2125_RS15845).

Genes: C2125_RS06250, C2125_RS06245, C2125_RS03190, C2125_RS03185, C2125_RS14820, C2125_RS05710, C2125_RS10915, C2125_RS12775, C2125_RS08095, C2125_RS08920, C2125_RS03270, C2125_RS11320, C2125_RS15845

Subsystem: Pyrimidine synthesis